One subsystem of E. coli iJR904 (bioasp/meneco-pp), a genome-scale metabolic model of an organism or community that the file does not name: 6 reactions.
The model file names no subsystems; reactions are grouped by the subsystem or pathway that their identifiers have in BiGG, VMH, KEGG or MetaCyc, so a group may be only a fragment of its pathway.

1. Aminoacetone:oxygen oxidoreductase(deaminating)(flavin-containing), EC 1.4.3.21, 1.4.3.4, 1.4.3.6
   Aminoacetone + H2O + O2 => Hydrogen peroxide + Methylglyoxal + Ammonium  (cytosol)

2. Aldose reductase (methylglyoxal), EC 1.1.1, 1.1.1.-
   H+ + Methylglyoxal + NADPH => Acetol cytosol + NADP+  (cytosol)

3. D-Lactaldehyde:NAD+ 1-oxidoreductase, EC 1.1.1.78, 1.1.1.79
   H+ + Methylglyoxal + NADH => lald-D + NAD+  (cytosol)

4. Lacaldehyde reductase (R-propane-1,2-diol forming), EC 1.1.1.77
   H+ + lald-D + NADH <=> NAD+ + (R)-Propane-1,2-diol  (cytosol)

5. L-Lactaldehyde:NADP+ 1-oxidoreductase, EC 1.1.1.283, 1.2.1.49
   H+ + Methylglyoxal + NADPH => NADP+ + lald-L  (cytosol)

6. Methylglyoxal synthase, EC 4.2.3.3
   Dihydroxyacetone phosphate => Methylglyoxal + Phosphate  (cytosol)

Subsystem: Methylglyoxal Metabolism